Organism: Homo sapiens
Category: Metabolite Pathway / Metabolic

Summary:
A triglyceride (TG, triacylglycerol, TAG, or triacylglyceride) is an ester derived from glycerol and three fatty acids. Triglycerides are the main constituents of body fat in humans and other animals, as well as vegetable fat. They are also present in the blood to enable the bidirectional transference of adipose fat and blood glucose from the liver, and are a major component of human skin oils. (Wikipedia) De novo biosynthesis of triglycerides is also known as the phosphatidic acid pathway, and it is mainly associated with the liver and adipose tissue. All membrane-localized enzymes are coloured dark green in the image. First, dihydroxyacetone phosphate (or glycerone phosphate) from glycolysis is used by the cytosolic enzyme glycerol-3-phosphate dehydrogenase [NAD(+)] to synthesize sn-glycerol 3-phosphate. Second, the mitochondrial outer membrane enzyme glycerol-3-phosphate acyltransferase esterifies an acyl-group to the sn-1 position of sn-glycerol 3-phosphate to form 1-acyl-sn-glycerol 3-phosphate (lysophosphatidic acid or LPA). The next three steps are localized to the endoplasmic reticulum membrane. The enzyme 1-acyl-sn-glycerol-3-phosphate acyltransferase converts LPA into phosphatidic acid (1,2-diacyl-sn-glycerol 3-phosphate) by esterifying an acyl-group to the sn-2 position of the glycerol backbone. Next, magnesium-dependent phosphatidate phosphatase catalyzes the conversion of phosphatidic acid into diacylglycerol. Last, the enzyme diacylglycerol O-acyltransferase synthesizes triacylglycerol from diacylglycerol and a fatty acyl-CoA.

Proteins:
Glycerol-3-phosphate acyltransferase 1, mitochondrial (GPAM, Q9HCL2); Glycerol-3-phosphate dehydrogenase [NAD(+)], cytoplasmic (GPD1, P21695); 1-acyl-sn-glycerol-3-phosphate acyltransferase alpha (AGPAT1, Q99943); Diacylglycerol O-acyltransferase 1 (DGAT1, O75907); Phosphatidate phosphatase LPIN1 (LPIN1, Q14693)

Metabolites:
Coenzyme A; DG(14:0/20:1(11Z)/0:0); Dihydroxyacetone phosphate; Glycerol 3-phosphate; Gondoyl-CoA; Hydrogen Ion; LPA(14:0/0:0); NAD; NADH; PA(14:0/20:1(11Z)); Phosphate; Stearidonoyl-CoA; TG(14:0/20:1(11Z)/18:4(6Z,9Z,12Z,15Z)); Tetradecanoyl-CoA; Water

Reactions and transport:
1. NADH + Dihydroxyacetone phosphate + Hydrogen Ion => NAD + Glycerol 3-phosphate; catalyst: Glycerol-3-phosphate dehydrogenase [NAD(+)], cytoplasmic (GPD1)
2. Tetradecanoyl-CoA + Glycerol 3-phosphate => Coenzyme A + LPA(14:0/0:0); catalyst: Glycerol-3-phosphate acyltransferase 1, mitochondrial (GPAM)
3. Gondoyl-CoA + LPA(14:0/0:0) => Coenzyme A + PA(14:0/20:1(11Z)); catalyst: 1-acyl-sn-glycerol-3-phosphate acyltransferase alpha (AGPAT1)
4. Water + PA(14:0/20:1(11Z)) => DG(14:0/20:1(11Z)/0:0) + Phosphate; catalyst: Phosphatidate phosphatase LPIN1 (LPIN1)
5. DG(14:0/20:1(11Z)/0:0) + Stearidonoyl-CoA => Coenzyme A + TG(14:0/20:1(11Z)/18:4(6Z,9Z,12Z,15Z)); catalyst: Diacylglycerol O-acyltransferase 1 (DGAT1)

Linked pathways:
Glycolysis via Dihydroxyacetone phosphate

References:
PMID 18238778, PMID 21873652, PMID 16214399, PMID 8944226, PMID 24549054, PMID 7772607, PMID 14702039, PMID 17974005

Pathway: De Novo Triacylglycerol Biosynthesis TG(14:0/20:1(11Z)/18:4(6Z,9Z,12Z,15Z)) (SMP0016513, PW017388)